KBase model GCF_000217795.1: Nitrogen metabolism
Organism: Thermodesulfatator indicus DSM 15286
5 reactions and 5 genes.
The model file names no subsystems; reactions are grouped by the subsystem or pathway that their identifiers have in BiGG, VMH, KEGG or MetaCyc, so a group may be only a fragment of its pathway.

1. ammonium-hydroxide:NADP+ oxidoreductase, EC 1.6.6.-, 1.7.1.15, 1.7.1.4
   3 NADH + 5 H+ + Nitrite => 2 H2O + 3 NAD + NH3  (cytosol)
   Genes: THEIN_RS11600

2. carbonate hydro-lyase (carbon-dioxide-forming), EC 4.2.1.1
   H+ + H2CO3 <=> H2O + CO2  (cytosol)
   Genes: THEIN_RS01965

3. reduced ferredoxin:dinitrogen oxidoreductase (ATP-hydrolysing), EC 1.18.6.1
   16 H2O + 16 ATP + N2 + 8 Reducedferredoxin <=> 16 ADP + 16 Phosphate + 2 NH3 + 6 H+ + 8 Oxidizedferredoxin + H2  (cytosol)
   Genes: THEIN_RS05360 or THEIN_RS05335

4. Cyanate C-N-lyase, EC 4.2.1.104
   H+ + H2CO3 + Cyanate <=> CO2 + Carbamate  (cytosol)
   Genes: THEIN_RS05365

5. carbamate hydro-lyase, EC 3.5.1.110, 4.2.1.104
   2 H+ + Carbamate <=> CO2 + NH3  (cytosol)
   Genes: THEIN_RS05365